AGORA2 Enterococcus faecalis TX0102: Drug metabolism
Organism: Enterococcus faecalis TX0102
6 reactions and 7 genes.

1. Alkaline Phosphatase (Fostamatinib)
   O2 + R788 (Fostamatinib) → CO2 + H+ + phosphate + R406  (cytosol)
   Genes: 749501.3.1297.peg

2. Chloramphenicol Microbiota nitroreduction
   Chloramphenicol + H+ + NADPH ⇌ H2O + NADP+ + Nitrosochloramphenicol  (cytosol)
   Genes: 749501.3.1107.peg

3. Clonazepam Microbiota nitroreduction
   Clonazepam + 3 H+ + 3 NADPH ⇌ 7-Aminoclonazepam + 2 H2O + 3 NADP+  (cytosol)
   Genes: 749501.3.1107.peg

4. Cytidine Deaminase (Gemcitabine)
   Gemcitabine + H2O + H+ → 2,2-Difluorodeoxyuridine + Ammonium  (cytosol)
   Genes: 749501.3.1604.peg

5. Cytosine Deaminase (5-Fluorocytosine)
   5-Fluorocytosine + H2O + H+ → 5-Fluorouracil + Ammonium  (cytosol)
   Genes: 749501.3.1083.peg or 749501.3.1095.peg or 749501.3.1944.peg or 749501.3.1945.peg

6. Nitrazepam Microbiota nitroreduction
   3 H+ + 3 NADPH + Nitrazepam, Benzalin, Neozepam ⇌ 7-Amino Nitrozepam + 2 H2O + 3 NADP+  (cytosol)
   Genes: 749501.3.1107.peg

Genes: 749501.3.1297.peg, 749501.3.1107.peg, 749501.3.1604.peg, 749501.3.1083.peg, 749501.3.1095.peg, 749501.3.1944.peg, 749501.3.1945.peg